One subsystem of AGORA2 Escherichia coli P0299438 11, a genome-scale metabolic model of Escherichia coli P0299438 11, version 2.01: 18 reactions and 16 genes.

1. L-aspartate oxidase, EC 1.4.3.16
   L-aspartate + H2O + O2 => Hydrogen peroxide + Ammonium + Oxaloacetate  (cytosol)
   Genes: ECP029943811_RS14310

2. L-aspartate oxidase, EC 1.4.3.16
   L-aspartate + Fumarate => H+ + Iminoaspartate + Succinate  (cytosol)

3. quinolinate synthase, EC 4.1.99.-
   Dihydroxyacetone phosphate + Iminoaspartate => 2 H2O + phosphate + quinolinate(2-)  (cytosol)
   Genes: 1116046.3.737.peg

4. Nicotinate-Nucleotide Diphosphorylase (Carboxylating), EC 2.4.2.19
   2 H+ + 5-Phospho-alpha-D-ribose 1-diphosphate + quinolinate(2-) => CO2 + Nicotinate D-ribonucleotide + Diphosphate  (cytosol)
   Genes: 1116046.3.104.peg

5. Nicotinate-Nucleotide Adenylyltransferase, EC 2.7.7.1, 2.7.7.18
   ATP + H+ + Nicotinate D-ribonucleotide => Deamino-NAD+ + Diphosphate  (cytosol)
   Genes: 1116046.3.639_4.peg

6. NAD synthase (nh3), EC 6.3.1.5, 6.3.5.1
   ATP + Deamino-NAD+ + Ammonium => AMP + H+ + NAD+ + Diphosphate  (cytosol)
   Genes: 1116046.3.1836.peg

7. Nicotinate-nucleotide dimethylbenzimidazole phosphoribosyltransferase, EC 2.4.2.21
   5,6-Dimethylbenzimidazole + Nicotinate D-ribonucleotide => N1-(5-Phospho-alpha-D-ribosyl)-5,6-dimethylbenzimidazole + H+ + Nicotinate  (cytosol)
   Genes: ECP029943811_RS11005

8. NAPRTase, EC 2.4.2.11
   H+ + Nicotinate + 5-Phospho-alpha-D-ribose 1-diphosphate => Nicotinate D-ribonucleotide + Diphosphate  (cytosol)
   Genes: ECP029943811_RS05240

9. Nicotinate D-Ribonucleotide Phosphohydrolase, EC 3.1.3.-, 3.1.3.5
   H2O + Nicotinate D-ribonucleotide => Nicotinate D-ribonucleoside + phosphate  (cytosol)
   Genes: ECP029943811_RS02520

10. nucleotide phosphatase, EC 2.4.2.1
   H+ + Nicotinate + alpha-D-Ribose 1-phosphate <=> Nicotinate D-ribonucleoside + phosphate  (cytosol)
   Genes: ECP029943811_RS24810

11. L-aspartate oxidase, EC 1.4.3.16
   L-aspartate + O2 => Hydrogen peroxide + H+ + Iminoaspartate  (cytosol)
   Genes: 1116046.3.2784.peg

12. NAD Kinase, EC 2.7.1.23
   ATP + NAD+ => ADP + H+ + NADP+  (cytosol)
   Genes: ECP029943811_RS14505

13. NAD kinase (dTTP), EC 2.7.1.23
   dTTP + NAD+ => dTDP + H+ + NADP+  (cytosol)
   Genes: ECP029943811_RS14505

14. nicotinamide-nucleotide adenylyltransferase, EC 2.7.7.1, 2.7.7.18
   ATP + H+ + NMN => NAD+ + Diphosphate  (cytosol)
   Genes: ECP029943811_RS24840

15. NMN phosphatase, EC 3.1.3.2
   ADP + H+ + NMN => ATP + N-Ribosylnicotinamide  (cytosol)
   Genes: ECP029943811_RS24840

16. Purine-Nucleoside Phosphorylase, EC 2.4.2.-, 2.4.2.1
   phosphate + N-Ribosylnicotinamide <=> H+ + Nicotinamide + alpha-D-Ribose 1-phosphate  (cytosol)
   Genes: ECP029943811_RS24810

17. nicotinamidase, EC 3.5.1.19
   H2O + Nicotinamide => Nicotinate + Ammonium  (cytosol)
   Genes: ECP029943811_RS09610

18. NAD(P) transhydrogenase (B-specific), EC 1.6.1.1
   NAD+ + NADPH <=> NADH + NADP+  (cytosol)
   Genes: ECP029943811_RS22235 or ECP029943811_RS08730 or ECP029943811_RS08725

Subsystem: NAD metabolism